One subsystem of Paracoccus_denitrificans_strain_DSM_413_SEED_model (Riemer1818/cattlelyst_models_2021), a genome-scale metabolic model of Paracoccus denitrificans: 6 reactions and 14 genes.
The model file names no subsystems; reactions are grouped by the subsystem or pathway that their identifiers have in BiGG, VMH, KEGG or MetaCyc, so a group may be only a fragment of its pathway.

- H2O + H+ + 2-Phenylacetamide ⇌ NH3 + PACT in the cytosol_0. 2-phenylacetamide amidohydrolase (EC 3.5.1.4), encoded by fig|266.10.peg.2293 or fig|266.10.peg.3824.
- NAD + 4 H+ + (3S)-3-Hydroxyadipyl-CoA ⇌ NADH + 3-Oxoadipyl-CoA in the cytosol_0. (S)-3-hydroxyacyl-CoA:NAD+ oxidoreductase (EC 1.1.1.157, 1.1.1.35), encoded by ((fig|266.10.peg.4599 or fig|266.10.peg.3751 or fig|266.10.peg.661 or fig|266.10.peg.3712 or fig|266.10.peg.2924 or fig|266.10.peg.1267) and fig|266.10.peg.3712) or (fig|266.10.peg.1267 or fig|266.10.peg.3751 or fig|266.10.peg.661 or fig|266.10.peg.3712 or fig|266.10.peg.2924 or fig|266.10.peg.4599).
- L-Phenylalanine ⇌ NH3 + (E)-Cinnamate in the cytosol_0. L phenylalanine ammonia lyase trans cinnamate forming (EC 4.3.1.24, 4.3.1.25, 4.3.1.5), encoded by fig|266.10.peg.4261.
- H2O + Oxopent-4-enoate → 4-Hydroxy-2-oxovalerate in the cytosol_0. 2-oxopent-4-enoate hydratase (EC 4.2.1.80), encoded by fig|266.10.peg.662.
- 2-Oxoglutarate + L-Phenylalanine ⇌ L-Glutamate + Phenylpyruvate in the cytosol_0. L-Phenylalanine:2-oxoglutarate aminotransferase (EC 2.6.1.1, 2.6.1.5, 2.6.1.57), encoded by fig|266.10.peg.4176 or (fig|266.10.peg.1831 and fig|266.10.peg.4198) or fig|266.10.peg.4198.
- O2 + Phenylpyruvate → CO2 + 2-Hydroxyphenylacetate in the cytosol_0. Phenylpyruvate:oxygen oxidoreductase (hydroxylating,decarboxylating) (EC 1.13.11.27), encoded by fig|266.10.peg.3934 or fig|266.10.peg.3934.

Genes: fig|266.10.peg.2293, fig|266.10.peg.3824, fig|266.10.peg.3934, fig|266.10.peg.4599, fig|266.10.peg.3751, fig|266.10.peg.661, fig|266.10.peg.3712, fig|266.10.peg.2924, fig|266.10.peg.1267, fig|266.10.peg.4261, fig|266.10.peg.662, fig|266.10.peg.4176, fig|266.10.peg.1831, fig|266.10.peg.4198

Subsystem: Phenylalanine metabolism